One subsystem of halo_metacycmodel_80 (Halo-GEM), a genome-scale metabolic model of an organism that the file does not name: 4 reactions and 6 genes.

reaction | equation | compartment | EC | gene rule | PMID
UTP-glucose-1-phosphate uridylyltransferase;UTP--glucose-1-phosphate uridylyltransferase;UDP-glucose pyrophosphorylase;UTPmdashglucose-1-phosphate uridylyltransferase;UTP:glucose-1-phosphate uridylyltransferase;UDP-galactose/glucose pyrophosphorylase;UDP-D-glucose pyrophosphorylase | alpha-D-glucopyranose 1-phosphate + H+ + UTP <-> UDP-alpha-D-glucose + diphosphate | system | 2.7.7.64, 2.7.7.9 | g0541 | 16829585
fructokinase;ATP:D-fructose 6-phosphotransferase;manno(fructo)kinase | ATP + beta-D-fructofuranose -> ADP + beta-D-fructofuranose 6-phosphate + H+ | system | 2.7.1.4 | g3431 | -
phosphohexose isomerase;phosphoglucose isomerase;glucose-6-phosphate isomerase;Glucose-6-phosphate isomerase;glucose 6-phosphate isomerase | D-glucose-6-phosphate <-> beta-D-fructofuranose 6-phosphate | system | 5.3.1.9 | g0457 or g3393 | -
phosphoglucomutase;alpha-phosphoglucomutase | alpha-D-glucopyranose 1-phosphate <-> D-glucose-6-phosphate | system | 5.4.2.2 | g0542 or g2440 | -

Genes: g0541, g3431, g0542, g2440, g0457, g3393

Subsystem: sucrose degradation II (sucrose synthase)